EMBL GEMs Enterococcus pallens ATCC BAA 351: Transport, Outer Membrane Porin
Organism: Enterococcus pallens ATCC BAA 351
31 reactions and 1 gene.
The model file names no subsystems; reactions are grouped by the subsystem or pathway that their identifiers have in BiGG, VMH, KEGG or MetaCyc, so a group may be only a fragment of its pathway.

1. 23cAMP transport via diffusion (extracellular to periplasm) (23CAMPtex)
   2',3'-Cyclic AMP [extracellular space] <=> 2',3'-Cyclic AMP [periplasm]

2. 23cCMP transport via diffusion (extracellular to periplasm) (23CCMPtex)
   2',3'-Cyclic CMP [extracellular space] <=> 2',3'-Cyclic CMP [periplasm]

3. 23cUMP transport via diffusion (extracellular to periplasm) (23CUMPtex)
   2',3'-Cyclic UMP [extracellular space] <=> 2',3'-Cyclic UMP [periplasm]

4. 3 hydroxyphenylacetic acid transport via diffusion extracellular to periplasm (3hoxpactex)
   3 Hydroxyphenylacetic acid [extracellular space] <=> 3 Hydroxyphenylacetic acid [periplasm]
   Genes: WP_010757082.1

5. LalaDgluMdapDala (pentapeptide) transport via diffusion (extracellular to periplasm) (4PEPTtex)
   L-alanine-D-glutamate-meso-2,6-diaminoheptanedioate-D-alanine [extracellular space] <=> L-alanine-D-glutamate-meso-2,6-diaminoheptanedioate-D-alanine [periplasm]

6. Adenine transport via diffusion (extracellular to periplasm) (ADEtex)
   Adenine [extracellular space] <=> Adenine [periplasm]

7. Allantoin transport via diffusion (extracellular to periplasm) (ALLTNtex)
   Allantoin [extracellular space] <=> Allantoin [periplasm]

8. GlcNAc-anhMurNAc transport via diffusion (extracellular to periplasm) (ANHGMtex)
   N-Acetyl-D-glucosamine(anhydrous)N-Acetylmuramic acid [extracellular space] <=> N-Acetyl-D-glucosamine(anhydrous)N-Acetylmuramic acid [periplasm]

9. L-arabinose transport via diffusion (extracellular to periplasm) (ARBtex)
   L-Arabinose [extracellular space] <=> L-Arabinose [periplasm]

10. L-ascorbate transport via diffusion (extracellular to periplasm) (ASCBtex)
   L-Ascorbate [extracellular space] <=> L-Ascorbate [periplasm]

11. Butanesulfonate transport via diffusion (extracellular to periplasm) (BUTSO3tex)
   Butanesulfonate [extracellular space] <=> Butanesulfonate [periplasm]

12. Cadmium (Cd+2) transport via diffusion (extracellular to periplasm) (CD2tex)
   Cadmium [extracellular space] <=> Cadmium [periplasm]

13. Choline transport via diffusion (extracellular to periplasm) (CHLtex)
   Choline [extracellular space] <=> Choline [periplasm]

14. Cellobiose transport transport via diffusion extracellular to periplasm (CLBtex)
   Cellobiose [extracellular space] <=> Cellobiose [periplasm]
   Genes: WP_010757082.1

15. Cellobiose transport via permease (CLBtpp)
   Cellobiose [periplasm] => Cellobiose [cytosol]

16. Chloride (Cl-1) transport via diffusion (extracellular to periplasm) (CLtex)
   Chloride [extracellular space] <=> Chloride [periplasm]

17. L-carnitine transport via diffusion (extracellular to periplasm) (CRNtex)
   L-Carnitine [extracellular space] <=> L-Carnitine [periplasm]

18. Copper (Cu+2) transport via diffusion (extracellular to periplasm) (CU2tex)
   Cu2+ [extracellular space] <=> Cu2+ [periplasm]

19. Cytidine transport via diffusion (extracellular to periplasm) (CYTDtex)
   Cytidine [extracellular space] <=> Cytidine [periplasm]

20. D-arabinose transport via diffusion (extracellular to periplasm) (DARBtex)
   D Arabinose [extracellular space] <=> D Arabinose [periplasm]
   Genes: WP_010757082.1

21. Formamide transport via diffusion extracellular to periplasm (FOAMtex)
   Formamide [extracellular space] <=> Formamide [periplasm]

22. H2O transport via diffusion (extracellular to periplasm) (H2Otex)
   H2O [extracellular space] <=> H2O [periplasm]
   Genes: none (spontaneous)

23. H2s transport via diffusion (extracellular to periplasm) (H2Stex)
   Hydrogen sulfide [extracellular space] <=> Hydrogen sulfide [periplasm]

24. Citrate transport via diffusion extracellular to periplasm (ICITtex)
   Isocitrate [extracellular space] <=> Isocitrate [periplasm]

25. 2-O-alpha-mannosyl-D-glycerate transport via diffusion (extracellular to periplasm) (MANGLYCtex)
   2(alpha-D-Mannosyl)-D-glycerate [extracellular space] <=> 2(alpha-D-Mannosyl)-D-glycerate [periplasm]

26. Ammonia transport via diffusion (extracellular to periplasm) (NH4tex)
   Ammonium [extracellular space] <=> Ammonium [periplasm]
   Genes: none (spontaneous)

27. Putrescine transport via diffusion (extracellular to periplasm) (PTRCtex)
   Putrescine [extracellular space] <=> Putrescine [periplasm]

28. Raffinose transport transport via diffusion extracellular to periplasm (RAFFtex)
   Raffinose [extracellular space] <=> Raffinose [periplasm]
   Genes: WP_010757082.1

29. Ribose transport via diffusion (extracellular to periplasm) (RIBtex)
   D-Ribose [extracellular space] <=> D-Ribose [periplasm]

30. Sucrose transport transport via diffusion (extracellular to periplasm) (SUCRtex)
   Sucrose [extracellular space] <=> Sucrose [periplasm]

31. D-xylose transport via diffusion (extracellular to periplasm) (XYLtex)
   D-Xylose [extracellular space] <=> D-Xylose [periplasm]